One subsystem of KBase model GCF_000007985.2, a genome-scale metabolic model of Geobacter sulfurreducens PCA: 4 reactions and 6 genes.
The model file names no subsystems; reactions are grouped by the subsystem or pathway that their identifiers have in BiGG, VMH, KEGG or MetaCyc, so a group may be only a fragment of its pathway.

1. Coenzyme B:coenzyme M:methanophenazine oxidoreductase, EC 1.8.98.1
   H+ + CoM-S-S-CoB + Dihydromethanophenazine => CoM + HTP + Methanophenazine  (cytosol)
   Genes: GSU0091 or GSU0092 or GSU0090

2. ATP:D-fructose-6-phosphate 1-phosphotransferase, EC 2.7.1.11
   ATP + D-fructose-6-phosphate <=> ADP + H+ + D-fructose-1,6-bisphosphate  (cytosol)
   Genes: GSU1703 and GSU2068

3. D-Fructose-1,6-bisphosphate 1-phosphohydrolase, EC 3.1.3.11
   H2O + D-fructose-1,6-bisphosphate => Phosphate + D-fructose-6-phosphate  (cytosol)
   Genes: GSU1651

4. D-fructose-1,6-bisphosphate D-glyceraldehyde-3-phosphate-lyase (glycerone-phosphate-forming), EC 4.1.2.13
   D-fructose-1,6-bisphosphate => Glycerone-phosphate + Glyceraldehyde3-phosphate  (cytosol)

Subsystem: Methane metabolism